Psychrobacter_cryohalolentis_S24_bc20_testmultiplegenomes (TheMEMOLab/SalmonMicrobialGenomeAtlas_SMGA): Glutamate metabolism
Organism: Psychrobacter cryohalolentis
10 reactions and 16 genes.

- D-Glutamate ⇌ L-glutamate in the cytosol. glutamate racemase (EC 5.1.1.3), encoded by Psychrobacter_cryohalolentis_S24_bc20__testmultiplegenomes.RAST.CDS.2435.
- 4-Aminobutanoate + 2-Oxoglutarate ⇌ L-glutamate + Succinic semialdehyde in the cytosol. 4-aminobutyrate transaminase, encoded by Psychrobacter_cryohalolentis_S24_bc20__testmultiplegenomes.RAST.CDS.891.
- 2-Oxoglutarate + L-alanine ⇌ L-glutamate + Pyruvate in the cytosol. L-Alanine Transaminase (EC 2.6.1.2), encoded by Psychrobacter_cryohalolentis_S24_bc20__testmultiplegenomes.RAST.CDS.760.
- ATP + L-glutamate + Ammonium → ADP + L-glutamine + H+ + phosphate in the cytosol. Glutamine Synthetase (EC 6.3.1.2), encoded by Psychrobacter_cryohalolentis_S24_bc20__testmultiplegenomes.RAST.CDS.1565 or Psychrobacter_cryohalolentis_S24_bc20__testmultiplegenomes.RAST.CDS.898.
- L-glutamine + H2O → L-glutamate + Ammonium in the cytosol. glutaminase (EC 1.4.1.13, 1.4.7.1, 3.5.1.2), encoded by Psychrobacter_cryohalolentis_S24_bc20__testmultiplegenomes.RAST.CDS.1465 or Psychrobacter_cryohalolentis_S24_bc20__testmultiplegenomes.RAST.CDS.906 or Psychrobacter_cryohalolentis_S24_bc20__testmultiplegenomes.RAST.CDS.328 or Psychrobacter_cryohalolentis_S24_bc20__testmultiplegenomes.RAST.CDS.907.
- L-glutamate + H2O + NAD+ → 2-Oxoglutarate + H+ + NADH + Ammonium in the cytosol. glutamate dehydrogenase (NAD) (EC 1.4.1.2, 1.4.1.3, 1.4.1.4), encoded by Psychrobacter_cryohalolentis_S24_bc20__testmultiplegenomes.RAST.CDS.1525.
- L-glutamate + H2O + NADP+ ⇌ 2-Oxoglutarate + H+ + NADPH + Ammonium in the cytosol. glutamate dehydrogenase (NADP) (EC 1.4.1.13, 1.4.1.3, 1.4.1.4), encoded by (Psychrobacter_cryohalolentis_S24_bc20__testmultiplegenomes.RAST.CDS.1382 or Psychrobacter_cryohalolentis_S24_bc20__testmultiplegenomes.RAST.CDS.2346) or Psychrobacter_cryohalolentis_S24_bc20__testmultiplegenomes.RAST.CDS.2345 or Psychrobacter_cryohalolentis_S24_bc20__testmultiplegenomes.RAST.CDS.2102.
- 2 L-glutamate + NADP+ ⇌ 2-Oxoglutarate + L-glutamine + H+ + NADPH in the cytosol. L-Glutamate:NADP+ oxidoreductase (transaminating), encoded by Psychrobacter_cryohalolentis_S24_bc20__testmultiplegenomes.RAST.CDS.2345 and (Psychrobacter_cryohalolentis_S24_bc20__testmultiplegenomes.RAST.CDS.1382 or Psychrobacter_cryohalolentis_S24_bc20__testmultiplegenomes.RAST.CDS.2346).
- 1-Pyrroline-5-carboxylate + 2 H2O + NADP+ ⇌ L-glutamate + H+ + NADPH in the cytosol. (S)-1-pyrroline-5-carboxylate:NADP+ oxidoreductase, encoded by Psychrobacter_cryohalolentis_S24_bc20__testmultiplegenomes.RAST.CDS.1263 or Psychrobacter_cryohalolentis_S24_bc20__testmultiplegenomes.RAST.CDS.1264.
- L-Glutamate 5-semialdehyde + H2O + NAD+ → L-glutamate + 2 H+ + NADH in the cytosol. 1-pyrroline-5-carboxylate dehydrogenase (EC 1.2.1.88, 1.5.1.12), encoded by Psychrobacter_cryohalolentis_S24_bc20__testmultiplegenomes.RAST.CDS.1264 or Psychrobacter_cryohalolentis_S24_bc20__testmultiplegenomes.RAST.CDS.1263.

Genes: Psychrobacter_cryohalolentis_S24_bc20__testmultiplegenomes.RAST.CDS.891, Psychrobacter_cryohalolentis_S24_bc20__testmultiplegenomes.RAST.CDS.760, Psychrobacter_cryohalolentis_S24_bc20__testmultiplegenomes.RAST.CDS.1565, Psychrobacter_cryohalolentis_S24_bc20__testmultiplegenomes.RAST.CDS.898, Psychrobacter_cryohalolentis_S24_bc20__testmultiplegenomes.RAST.CDS.1525, Psychrobacter_cryohalolentis_S24_bc20__testmultiplegenomes.RAST.CDS.1382, Psychrobacter_cryohalolentis_S24_bc20__testmultiplegenomes.RAST.CDS.2346, Psychrobacter_cryohalolentis_S24_bc20__testmultiplegenomes.RAST.CDS.2345, Psychrobacter_cryohalolentis_S24_bc20__testmultiplegenomes.RAST.CDS.2102, Psychrobacter_cryohalolentis_S24_bc20__testmultiplegenomes.RAST.CDS.1465, Psychrobacter_cryohalolentis_S24_bc20__testmultiplegenomes.RAST.CDS.906, Psychrobacter_cryohalolentis_S24_bc20__testmultiplegenomes.RAST.CDS.328, Psychrobacter_cryohalolentis_S24_bc20__testmultiplegenomes.RAST.CDS.907, Psychrobacter_cryohalolentis_S24_bc20__testmultiplegenomes.RAST.CDS.2435, Psychrobacter_cryohalolentis_S24_bc20__testmultiplegenomes.RAST.CDS.1263, Psychrobacter_cryohalolentis_S24_bc20__testmultiplegenomes.RAST.CDS.1264